A KEGG organism pathway
Organism: Corynebacterium sp. ATCC 6931 (Prokaryotes > Bacteria > Actinomycetota > Corynebacterium)
Genes are placed on KEGG's reference pathway by orthology. The organism may not use every step.

Interactions and regulation (reference wiring, genes placed by orthology)
  DR71_675 [MMAB] activates Cob(II)alamin by binding.
  Cobamide coenzyme activates DR71_39 [MUT]/DR71_40 [MUT].
  Cobamide coenzyme binds DR71_41 [MMAA].
  DR71_41 [MMAA] binds DR71_39 [MUT]/DR71_40 [MUT].

Genes
  metH (DR71_52): methionine synthase [K00548; EC 2.1.1.13]
  DR71_675: cob(I)yrinic acid a,c-diamide adenosyltransferase [K00798; EC 2.5.1.17]
  DR71_39: methylmalonyl-CoA mutase family protein [K01847; EC 5.4.99.2]
  DR71_40: hypothetical protein [K01847; EC 5.4.99.2]
  DR71_41: GTPase [K07588; EC 3.6.5.-]

This pathway is Cobalamin transport and metabolism - Corynebacterium sp. ATCC 6931.
KEGG pathway coa04980
Class: Organismal Systems > Digestive system
